Porphyrin and chlorophyll metabolism in Latilactobacillus curvatus
Subsystem of Latilactobacillus_curvatus_ELA214061__testmultiplegenomes.RAST.fbamodel (TheMEMOLab/SalmonMicrobialGenomeAtlas_SMGA), a genome-scale metabolic model of Latilactobacillus curvatus. It holds 15 reactions and 3 genes.
The model file names no subsystems; reactions are grouped by the subsystem or pathway that their identifiers have in BiGG, VMH, KEGG or MetaCyc, so a group may be only a fragment of its pathway.

reaction | equation | compartment | EC | gene rule | PMID
rxn00224_c0: protoheme ferro lyase protoporphyrin forming | Protoporphyrin + Fe2+ <=> Heme + 2 H+ | cytosol_0 | 4.99.1.1 | Latilactobacillus_curvatus_ELA214061__testmultiplegenomes.RAST.CDS.957 or Latilactobacillus_curvatus_ELA214061__testmultiplegenomes.RAST.CDS.958 | -
rxn03535_c0: ATP:cob(I)yrinic acid-a,c-diamide Cobeta-adenosyltransferase | ATP + H+ + Cob(I)yrinate diamide => Triphosphate + Adenosyl cobyrinate diamide | cytosol_0 | 2.5.1.17 | Latilactobacillus_curvatus_ELA214061__testmultiplegenomes.RAST.CDS.1160 | -
rxn05029_c0: ATP:cobinamide Cobeta-adenosyltransferase | ATP + H+ + Cobinamide => Triphosphate + Adenosyl cobinamide | cytosol_0 | 2.5.1.17 | Latilactobacillus_curvatus_ELA214061__testmultiplegenomes.RAST.CDS.1160 | -
rxn03536_c0: Adenosyl cobinamide kinase | Adenosyl cobinamide + ATP => Adenosyl cobinamide phosphate + ADP + H+ | cytosol_0 | 2.7.1.156 | unknown gene | -
rxn03537_c0: Adenosyl cobinamide phosphate guanyltransferase | GTP + Adenosyl cobinamide phosphate => PPi + H+ + Adenosylcobinamide-GDP | cytosol_0 | 2.7.7.62 | unknown gene | -
rxn03538_c0: Adenosylcobalamin 5'-phosphate synthase | Adenosylcobinamide-GDP + alpha-Ribazole => H+ + GMP + Calomide | cytosol_0 | 2.7.8.26 | unknown gene | -
rxn01084_c0: ATP:cob(I)alamin Co-beta-adenosyltransferase | ATP + Cbl => Calomide + Triphosphate | cytosol_0 | 2.5.1.17 | Latilactobacillus_curvatus_ELA214061__testmultiplegenomes.RAST.CDS.1160 | -
rxn02897_c0: Nicotinate nucleotide dimethylbenzimidazole phospho D ribosyltransferase | Dimethylbenzimidazole + Nicotinate ribonucleotide => alpha-Ribazole 5'-phosphate + H+ + Niacin | cytosol_0 | 2.4.2.21 | unknown gene | -
rxn03150_c0: alpha-ribazole 5-phosphate phosphatase | alpha-Ribazole 5'-phosphate + H2O => alpha-Ribazole + Phosphate | cytosol_0 | 3.1.3.73 | unknown gene | -
rxn00029_c0: 5 aminolevulinate hydro lyase adding 5 aminolevulinate and cyclizing porphobilinogen forming | 2 5-Aminolevulinate => H+ + Porphobilinogen + 2 H2O | cytosol_0 | 4.2.1.24 | unknown gene | -
rxn00060_c0: porphobilinogen 4 2 carboxyethyl 3 carboxymethylpyrrol 2 ylmethyltransferase hydrolysing | 4 Porphobilinogen + H2O => 4 NH3 + Hydroxymethylbilane | cytosol_0 | 2.5.1.61, 4.3.1.8 | unknown gene | -
rxn02264_c0: Hydroxymethylbilane hydro-lyase(cyclizing) | Hydroxymethylbilane => UroporphyrinogenIII + H2O | cytosol_0 | 4.2.1.75 | unknown gene | -
rxn02287_c0: S-Adenosyl-L-methionine:uroporphyrin-III C-methyltransferase | 2 S-Adenosyl-L-methionine + UroporphyrinogenIII => Precorrin 2 + H+ + 2 S-Adenosyl-homocysteine | cytosol_0 | 2.1.1.107 | unknown gene | -
rxn02774_c0: S-Adenosyl-L-methionine:uroporphyrin-III C-methyltransferase | Precorrin 2 + NAD => Sirohydrochlorin + 2 H+ + NADH | cytosol_0 | 1.3.1.76 | unknown gene | -
rxn02056_c0: S-Adenosyl-L-methionine:uroporphyrin-III C-methyltransferase | Fe2+ + Sirohydrochlorin => 2 H+ + Siroheme | cytosol_0 | 4.99.1.4 | unknown gene | -

Genes: Latilactobacillus_curvatus_ELA214061__testmultiplegenomes.RAST.CDS.957, Latilactobacillus_curvatus_ELA214061__testmultiplegenomes.RAST.CDS.958, Latilactobacillus_curvatus_ELA214061__testmultiplegenomes.RAST.CDS.1160